blankName (saracardoso/Metabolic_Models): Fatty acid desaturation (even-chain)
Organism: Homo sapiens
12 reactions and 6 genes.

- H+ + myristoyl-CoA + NADPH + O2 → (9E)-tetradecenoyl-CoA + 2 H2O + NADP+ in the cytosol. MAR02281 (EC 1.14.19.1), encoded by SCD or SCD5. Closed in the default model.
- H+ + myristoyl-CoA + NADPH + O2 → (7Z)-tetradecenoyl-CoA + 2 H2O + NADP+ in the cytosol. MAR02282 (EC 1.14.19.1), encoded by SCD or SCD5. Closed in the default model.
- H+ + myristoyl-CoA + NADPH + O2 → 5-tetradecenoyl-CoA + 2 H2O + NADP+ in the cytosol. MAR02284 (EC 1.14.19.1), encoded by SCD or SCD5. Closed in the default model.
- H+ + NADPH + O2 + palmitoyl-CoA → 2 H2O + NADP+ + palmitoleoyl-CoA in the cytosol. MAR02286 (EC 1.14.19.1), encoded by SCD or SCD5. Closed in the default model.
- H+ + NADPH + O2 + palmitoyl-CoA → 7-hexadecenoyl-CoA + 2 H2O + NADP+ in the cytosol. MAR02287 (EC 1.14.19.1), encoded by SCD or SCD5. Closed in the default model.
- H+ + NADPH + O2 + stearoyl-CoA → (13Z)-octadecenoyl-CoA + 2 H2O + NADP+ in the cytosol. MAR02292 (EC 1.14.19.1), encoded by SCD or SCD5. Closed in the default model.
- H+ + NADPH + O2 + stearoyl-CoA → cis-vaccenoyl-CoA + 2 H2O + NADP+ in the cytosol. MAR02293 (EC 1.14.19.1), encoded by SCD or SCD5.
- H+ + NADPH + O2 + stearoyl-CoA → 2 H2O + NADP+ + oleoyl-CoA in the cytosol. MAR02294 (EC 1.14.19.1), encoded by SCD or SCD5 or FADS6. Closed in the default model.
- H+ + NADPH + O2 + oleoyl-CoA → (6Z,9Z)-octadecadienoyl-CoA + 2 H2O + NADP+ in the cytosol. MAR02359 (EC 1.14.19.-), encoded by FADS2 or FADS1 or FADS3. Closed in the default model.
- H+ + NADPH + O2 + stearoyl-CoA → (9E)-octadecenoyl-CoA + 2 H2O + NADP+ in the cytosol. MAR02295 (EC 1.14.19.1), encoded by SCD or SCD5. Closed in the default model.
- H+ + NADPH + O2 + stearoyl-CoA → (7Z)-octadecenoyl-CoA + 2 H2O + NADP+ in the cytosol. MAR02296 (EC 1.14.19.1), encoded by SCD or SCD5.
- (8Z,11Z)-eicosadienoyl-CoA + H+ + NADPH + O2 → (5Z,8Z,11Z)-eicosatrienoyl-CoA + 2 H2O + NADP+ in the cytosol. MAR02365 (EC 1.14.19.-), encoded by FADS2 or FADS1 or FADS3. Closed in the default model.

Genes: SCD, SCD5, FADS6, FADS2, FADS1, FADS3